Citrate cycle (TCA cycle) in Bacillus subtilis subsp. subtilis str. 168
Subsystem of Bacillus_subtilis_subsp._subtilis_str._168_SEED_model (yw595/SEED), a genome-scale metabolic model of Bacillus subtilis subsp. subtilis str. 168. It holds 5 reactions and 8 genes.
The model file names no subsystems; reactions are grouped by the subsystem or pathway that their identifiers have in BiGG, VMH, KEGG or MetaCyc, so a group may be only a fragment of its pathway.

- ATP + Pyruvate + H2CO3 <-> ADP + Phosphate + Oxaloacetate + H+ in the cytosol. Pyruvate:carbon-dioxide ligase (ADP-forming) (EC 6.4.1.1), encoded by peg.1488.
- H2O + Acetyl-CoA + Oxaloacetate -> CoA + H+ + Citrate in the cytosol. Citrate oxaloacetate-lyase ((pro-3S)-CH2COO- -> acetyl-CoA) (EC 2.3.3.3), encoded by (peg.2917) or (peg.944) or (peg.2418).
- NAD + L-Malate <-> NADH + Oxaloacetate + H+ in the cytosol. (S)-malate:NAD+ oxidoreductase (EC 1.1.1.299, 1.1.1.37), encoded by mdh.
- L-Malate <-> H2O + Fumarate in the cytosol. (S)-Malate hydro-lyase (EC 4.2.1.2), encoded by peg.3310.
- ATP + CoA + Succinate <-> ADP + Phosphate + Succinyl-CoA in the cytosol. Succinate:CoA ligase (ADP-forming) (EC 6.2.1.5), encoded by peg.1611 and peg.1612.

Genes: peg.2917, peg.944, peg.2418, peg.1488, peg.3310, mdh, peg.1611, peg.1612